Purine metabolism in Neisseria mucosa
Subsystem of KBase model GCF_002073715.2, a genome-scale metabolic model of Neisseria mucosa. It holds 45 reactions and 32 genes.
The model file names no subsystems; reactions are grouped by the subsystem or pathway that their identifiers have in BiGG, VMH, KEGG or MetaCyc, so a group may be only a fragment of its pathway.

1. guanosine-3',5'-bis(diphosphate) 3'-diphosphohydrolase (rxn00242_c0), EC 3.1.7.2
   H2O + Guanosine 3',5'-bis(diphosphate) -> PPi + GDP  (cytosol)
   Genes: A6J88_RS21310

2. ATP:AMP phosphotransferase (rxn00097_c0), EC 2.7.4.3
   ATP + AMP + H+ <-> 2 ADP  (cytosol)
   Genes: A6J88_RS21970

3. 1-(5-Phospho-D-ribosyl)-5-amino-4-imidazolecarboxylate carboxy-lyase (rxn02938_c0), EC 4.1.1.21
   H+ + 5'-Phosphoribosyl-4-carboxy-5-aminoimidazole -> CO2 + AIR  (cytosol)
   Genes: (A6J88_RS23610 and A6J88_RS24450) or A6J88_RS23610 or A6J88_RS24450

4. 2-(Formamido)-N1-(5-phosphoribosyl)acetamidine cyclo-ligase (ADP-forming) (rxn02937_c0), EC 6.3.3.1
   ATP + 5'-Phosphoribosylformylglycinamidine <-> ADP + Phosphate + H+ + AIR  (cytosol)
   Genes: A6J88_RS22445

5. 2'-Deoxyguanosine 5'-triphosphate:oxydized-thioredoxin 2'-oxidoreductase (rxn05234_c0), EC 1.17.4.2
   GTP + trdrd -> H2O + dGTP + trdox  (cytosol)
   Genes: A6J88_RS22125

6. dGTP triphosphohydrolase (rxn01352_c0), EC 3.1.5.1
   H2O + dGTP <-> Deoxyguanosine + Triphosphate  (cytosol)
   Genes: A6J88_RS14740

7. ATP:deoxyguanosine 5'-phosphotransferase (rxn01444_c0), EC 2.7.1.113
   ATP + Deoxyguanosine <-> ADP + H+ + dGMP  (cytosol)
   Genes: A6J88_RS26235

8. ATP:(d)GMP phosphotransferase (rxn01509_c0), EC 2.7.4.12, 2.7.4.8
   ATP + H+ + dGMP <-> ADP + dGDP  (cytosol)
   Genes: A6J88_RS21320

9. ATP:dGDP phosphotransferase (rxn01353_c0), EC 2.7.4.6
   ATP + dGDP <-> ADP + dGTP  (cytosol)
   Genes: A6J88_RS21830

10. rxn04457 (rxn04457_c0)
   5-Hydroxy-2-oxo-4-ureido-2,5-dihydro-1H-imidazole-5-carboxylate -> CO2 + (R)-Allantoin  (cytosol)

11. Adenosine ribohydrolase (rxn00927_c0), EC 3.2.2.1, 3.2.2.7, 3.2.2.8
   H2O + Adenosine <-> D-Ribose + Adenine  (cytosol)
   Genes: A6J88_RS25935

12. Xanthosine ribohydrolase (rxn01545_c0), EC 3.2.2.1, 3.2.2.8
   H2O + Xanthosine <-> D-Ribose + XAN  (cytosol)
   Genes: A6J88_RS25935

13. Inosine ribohydrolase (rxn01299_c0), EC 3.2.2.1, 3.2.2.2, 3.2.2.8
   H2O + Inosine <-> D-Ribose + HYXN  (cytosol)
   Genes: A6J88_RS25935

14. Guanosine ribohydrolase (rxn01226_c0), EC 3.2.2.1, 3.2.2.8
   H2O + Guanosine <-> D-Ribose + Guanine  (cytosol)
   Genes: A6J88_RS25935

15. GMP:diphosphate 5-phospho-alpha-D-ribosyltransferase (rxn00915_c0), EC 2.4.2.22, 2.4.2.7, 2.4.2.8
   PRPP + Guanine -> PPi + H+ + GMP  (cytosol)
   Genes: A6J88_RS14335

16. ATP:GMP phosphotransferase (rxn00239_c0), EC 2.7.4.8
   ATP + H+ + GMP <-> ADP + GDP  (cytosol)
   Genes: A6J88_RS21320

17. IMP:diphosphate phospho-D-ribosyltransferase (rxn00836_c0), EC 2.4.2.8
   PRPP + HYXN -> PPi + H+ + IMP  (cytosol)
   Genes: A6J88_RS14335

18. IMP:L-aspartate ligase (GDP-forming) (rxn00838_c0), EC 6.3.4.4
   GTP + L-Aspartate + IMP -> Phosphate + GDP + 2 H+ + Adenylosuccinate  (cytosol)
   Genes: A6J88_RS23815

19. N6-(1,2-dicarboxyethyl)AMP AMP-lyase (fumarate-forming) (rxn00800_c0), EC 4.3.2.2
   Adenylosuccinate <-> AMP + Fumarate  (cytosol)
   Genes: A6J88_RS16955

20. 1-(5'-Phosphoribosyl)-5-amino-4-(N-succinocarboxamide)-imidazole AMP-lyase (rxn03136_c0), EC 4.3.2.2
   SAICAR <-> H+ + Fumarate + AICAR  (cytosol)
   Genes: A6J88_RS16955

21. 10-Formyltetrahydrofolate:5'-phosphoribosyl-5-amino-4-imidazolecarboxamide formyltransferase (rxn03137_c0), EC 2.1.2.3
   10-Formyltetrahydrofolate + AICAR <-> Tetrahydrofolate + FAICAR  (cytosol)
   Genes: A6J88_RS19615

22. 10-Formyltetrahydrofolate:5'-phosphoribosylglycinamide formyltransferase (rxn03004_c0), EC 2.1.2.2
   10-Formyltetrahydrofolate + GAR <-> H+ + Tetrahydrofolate + N-Formyl-GAR  (cytosol)
   Genes: A6J88_RS25895

23. 5'-Phosphoribosylformylglycinamide:L-glutamine amido-ligase (ADP-forming) (rxn03084_c0), EC 6.3.5.3
   H2O + ATP + L-Glutamine + N-Formyl-GAR -> ADP + Phosphate + L-Glutamate + H+ + 5'-Phosphoribosylformylglycinamidine  (cytosol)
   Genes: A6J88_RS26925

24. IMP 1,2-hydrolase (decyclizing) (rxn00832_c0), EC 2.1.2.3, 3.5.4.10
   H2O + IMP <-> FAICAR  (cytosol)
   Genes: A6J88_RS19615

25. IMP:NAD+ oxidoreductase (rxn00834_c0), EC 1.1.1.205
   H2O + NAD + IMP <-> NADH + H+ + XMP  (cytosol)
   Genes: A6J88_RS24460

26. Xanthosine-5'-phosphate:L-glutamine amido-ligase (AMP-forming) (rxn00917_c0), EC 6.3.5.2
   H2O + ATP + L-Glutamine + XMP -> PPi + AMP + L-Glutamate + 3 H+ + GMP  (cytosol)
   Genes: A6J88_RS20995

27. XMP:pyrophosphate phosphoribosyltransferase (rxn01544_c0), EC 2.4.2.22, 2.4.2.8
   PRPP + XAN -> PPi + H+ + XMP  (cytosol)
   Genes: A6J88_RS14335 or A6J88_RS19370

28. AMP:diphosphate phospho-D-ribosyltransferase (rxn00139_c0), EC 2.4.2.7, 2.4.2.8
   PRPP + Adenine -> PPi + AMP + H+  (cytosol)
   Genes: A6J88_RS21325

29. 5-phosphoribosylamine:diphosphate phospho-alpha-D-ribosyltransferase (glutamate-amidating) (rxn00790_c0), EC 2.4.2.14
   H2O + L-Glutamine + PRPP -> PPi + L-Glutamate + H+ + 5-Phosphoribosylamine  (cytosol)
   Genes: A6J88_RS20760

30. 5-Phospho-D-ribosylamine:glycine ligase (ADP-forming) (rxn02895_c0), EC 6.3.4.13
   ATP + Glycine + 5-Phosphoribosylamine -> ADP + Phosphate + H+ + GAR  (cytosol)
   Genes: A6J88_RS17140

31. ATP:GDP phosphotransferase (rxn00237_c0), EC 2.7.4.6
   ATP + GDP <-> ADP + GTP  (cytosol)
   Genes: A6J88_RS21830

32. P1,P4-bis(5'-adenosyl)-tetraphosphate nucleotidebisphosphohydrolase (rxn00095_c0), EC 3.6.1.41
   H2O + AppppA -> 2 ADP  (cytosol)
   Genes: A6J88_RS26990

33. 1-(5-Phosphoribosyl)-5-amino-4-carboxyimidazole:L-aspartate ligase (ADP-forming) (rxn03147_c0), EC 6.3.2.6
   ATP + L-Aspartate + 5'-Phosphoribosyl-4-carboxy-5-aminoimidazole -> ADP + Phosphate + H+ + SAICAR  (cytosol)
   Genes: A6J88_RS26195

34. ATP:IDP phosphotransferase (rxn00515_c0), EC 2.7.4.6
   ATP + IDP <-> ADP + ITP  (cytosol)
   Genes: A6J88_RS21830

35. ADPribose ribophosphohydrolase (rxn00775_c0), EC 3.6.1.-, 3.6.1.13, 3.6.1.21
   H2O + ADPribose -> AMP + 2 H+ + ribose-5-phosphate  (cytosol)
   Genes: A6J88_RS20930

36. ATP:deoxyadenosine 5'-phosphotransferase (rxn01508_c0), EC 2.7.1.76
   ATP + Deoxyadenosine <-> ADP + H+ + dAMP  (cytosol)
   Genes: A6J88_RS26235

37. ATP:dAMP phosphotransferase (rxn01127_c0), EC 2.7.4.11, 2.7.4.3
   ATP + H+ + dAMP <-> ADP + dADP  (cytosol)
   Genes: A6J88_RS21970

38. ATP:dADP phosphotransferase (rxn00839_c0), EC 2.7.4.6
   ATP + dADP <-> ADP + dATP  (cytosol)
   Genes: A6J88_RS21830

39. 2'-Deoxyadenosine 5'-diphosphate:oxidized-thioredoxin 2'-oxidoreductase (rxn05231_c0), EC 1.17.4.1
   ADP + trdrd -> H2O + dADP + trdox  (cytosol)
   Genes: A6J88_RS25505 or A6J88_RS25515

40. ATP:sulfate adenylyltransferase (rxn00379_c0), EC 2.7.7.4
   ATP + Sulfate <-> PPi + APS  (cytosol)
   Genes: A6J88_RS25645 or A6J88_RS21450

41. ATP:GTP 3'-diphosphotransferase (rxn00303_c0), EC 2.7.6.5
   ATP + GTP <-> AMP + 2 H+ + Guanosine 5'-triphosphate,3'-diphosphate  (cytosol)
   Genes: A6J88_RS14235 or A6J88_RS21310

42. 2'-Deoxyguanosine 5'-diphosphate:oxidized-thioredoxin 2'-oxidoreductase (rxn05233_c0), EC 1.17.4.1
   GDP + trdrd -> H2O + dGDP + trdox  (cytosol)
   Genes: A6J88_RS25505 or A6J88_RS25515

43. Deoxyadenosine aminohydrolase (rxn01858_c0), EC 3.5.4.4
   H2O + H+ + Deoxyadenosine -> NH3 + Deoxyinosine  (cytosol)
   Genes: A6J88_RS23115

44. Adenosine aminohydrolase (rxn01137_c0), EC 3.5.4.4
   H2O + H+ + Adenosine -> NH3 + Inosine  (cytosol)
   Genes: A6J88_RS23115

45. 2'-Deoxyadenosine 5'-triphosphate:oxydized-thioredoxin 2'-oxidoreductase (rxn05232_c0), EC 1.17.4.2
   ATP + trdrd -> H2O + dATP + trdox  (cytosol)
   Genes: A6J88_RS22125

Genes: A6J88_RS14335, A6J88_RS16955, A6J88_RS21310, A6J88_RS21970, A6J88_RS23610, A6J88_RS24450, A6J88_RS20995, A6J88_RS22125, A6J88_RS26235, A6J88_RS25935, A6J88_RS21325, A6J88_RS20760, A6J88_RS21830, A6J88_RS23815, A6J88_RS14740, A6J88_RS26990, A6J88_RS21320, A6J88_RS26195, A6J88_RS19370, A6J88_RS19615, A6J88_RS20930, A6J88_RS17140, A6J88_RS25505, A6J88_RS25515, A6J88_RS25645, A6J88_RS21450, A6J88_RS14235, A6J88_RS22445, A6J88_RS24460, A6J88_RS26925, A6J88_RS25895, A6J88_RS23115